SRR9220806.asm1 (Gibbons-Lab/2021_microbiome_course_data): Xenobiotic tolerance
Organism: an organism or community that the file does not name
10 reactions and 1 gene.
The model file names no subsystems; reactions are grouped by the subsystem or pathway that their identifiers have in BiGG, VMH, KEGG or MetaCyc, so a group may be only a fragment of its pathway.

reaction | equation | compartment | EC | gene rule | PMID
TNT nitroreductase 4 Hydroxylamino 2 6 dinitrotoluene | H+ + 2 NADPH + 2 4 6 Trinitrotoluene -> 4 Hydroxylamino 2 6 dinitrotoluene + H2O + 2 NADP+ | cytosol | - | k141_12_47 | -
2 4 6 dinitrotoluene meisenheimer dihydrideTNT derived hydroxylamines condensation | 4 Hydroxylamino 2 6 dinitrotoluene + 2 4 6 trinitrotoluene Meisenheimer dihydride complex -> N N bis 3 5 dinitrotolyl amine + H2O + Nitrite | cytosol | - | none (spontaneous) | -
N N bis 3 5 dinitrotolyl  amine extrusion pump | N N bis 3 5 dinitrotolyl amine [cytosol] + H+ [periplasm] -> N N bis 3 5 dinitrotolyl amine [extracellular space] + H+ [cytosol] | several | - | - | -
TNT nitroreductase 4 Hydroxylamino 2 6 dinitrotoluene | H+ + 2 NADH + 2 4 6 Trinitrotoluene -> 4 Hydroxylamino 2 6 dinitrotoluene + H2O + 2 NAD+ | cytosol | - | k141_12_47 | -
TNT nitroreductase 2 Hydroxylamino 4 6 dinitrotoluene | H+ + 2 NADPH + 2 4 6 Trinitrotoluene -> 2 Hydroxylamino 4 6 dinitrotoluene + H2O + 2 NADP+ | cytosol | - | k141_12_47 | -
2 4 6 dinitrotoluene meisenheimer dihydrideTNT derived hydroxylamines condensation | 2 Hydroxylamino 4 6 dinitrotoluene + 2 4 6 trinitrotoluene Meisenheimer dihydride complex -> N 2 methyl 3 5 dinitrophenyl 4 methyl 3 5 dinitroaniline + H2O + Nitrite | cytosol | - | none (spontaneous) | -
N  2 methyl 3 5 dinitrophenyl  4 methyl 3 5 dinitroaniline extrusion pump | N 2 methyl 3 5 dinitrophenyl 4 methyl 3 5 dinitroaniline [cytosol] + H+ [periplasm] -> N 2 methyl 3 5 dinitrophenyl 4 methyl 3 5 dinitroaniline [extracellular space] + H+ [cytosol] | several | - | - | -
TNT nitroreductase 2 Hydroxylamino 4 6 dinitrotoluene | H+ + 2 NADH + 2 4 6 Trinitrotoluene -> 2 Hydroxylamino 4 6 dinitrotoluene + H2O + 2 NAD+ | cytosol | - | k141_12_47 | -
TNT nitroreductase Meisenheimer monohydride complex forming | H+ + NADPH + 2 2 4 6 Trinitrotoluene -> NADP+ + 2 2 4 6 Trinitrotoluene Meisenheimer monohydride complex | cytosol | - | k141_12_47 | -
TNT nitroreductase Meisenheimer dihydride complex forming | H+ + NADPH + 2 2 4 6 Trinitrotoluene Meisenheimer monohydride complex -> NADP+ + 2 2 4 6 trinitrotoluene Meisenheimer dihydride complex | cytosol | - | k141_12_47 | -